1262898.0 (lanl/friendlyNets): Porphyrin and chlorophyll metabolism
Organism: Faecalibacterium sp. CAG:82
31 reactions and 18 genes.
The model file names no subsystems; reactions are grouped by the subsystem or pathway that their identifiers have in BiGG, VMH, KEGG or MetaCyc, so a group may be only a fragment of its pathway.

1. ATP:cob(I)yrinic acid-a,c-diamide Cobeta-adenosyltransferase, EC 2.5.1.17
   Cob(I)yrinate diamide + ATP + H+ → Triphosphate + Adenosyl cobyrinate diamide  (cytosol)
   Genes: CDC29011.1

2. adenosylcobyric acid synthase (glutamine-hydrolysing), EC 6.3.5.10
   4 H2O + 4 ATP + 4 L-Glutamine + Adenosyl cobyrinate diamide → 4 ADP + 4 Phosphate + 4 L-Glutamate + 4 H+ + Adenosylcobyric acid  (cytosol)
   Genes: CDC29013.1

3. L-Glutamate:tRNA(Glu) ligase (AMP-forming), EC 6.1.1.17, 6.1.1.24
   tRNA-Glu + ATP + L-Glutamate → L-Glutamyl-tRNA-Glu + PPi + AMP + H+  (cytosol)
   Genes: CDC30455.1

4. adenosylcobyric acid:(R)-1-aminopropan-2-yl phosphate ligase, EC 6.3.1.10
   (R)-1-Aminopropan-2-yl phosphate + Adenosylcobyric acid + ATP → Adenosyl cobinamide phosphate + ADP + Phosphate + H+  (cytosol)
   Genes: CDC29017.1

5. Adenosyl cobinamide phosphate guanyltransferase, EC 2.7.7.62
   GTP + Adenosyl cobinamide phosphate → Adenosylcobinamide-GDP + PPi + H+  (cytosol)
   Genes: CDC29028.1

6. Adenosylcobalamin 5'-phosphate synthase, EC 2.7.8.26
   alpha-Ribazole + Adenosylcobinamide-GDP ⇌ Calomide + H+ + GMP  (cytosol)
   Genes: CDC29024.1

7. adenosylcobyric acid:(R)-1-aminopropan-2-ol ligase (ADP-forming), EC 6.3.1.10
   1-Aminopropan-2-ol + ATP + Adenosylcobyric acid → ADP + Phosphate + H+ + Adenosyl cobinamide  (cytosol)
   Genes: CDC29017.1

8. Adenosyl cobinamide kinase, EC 2.7.1.156
   Adenosyl cobinamide + ATP → ADP + H+ + Adenosyl cobinamide phosphate  (cytosol)
   Genes: CDC29028.1

9. rxn04413, EC 2.7.1.156
   GTP + Adenosyl cobinamide → GDP + H+ + Adenosyl cobinamide phosphate  (cytosol)
   Genes: CDC29028.1

10. L-threonine-O-3-phosphate carboxy-lyase, EC 4.1.1.81
   L-Threonine phosphate + H+ → CO2 + (R)-1-Aminopropan-2-yl phosphate  (cytosol)
   Genes: CDC29015.1

11. precorrin-8X methylmutase, EC 5.4.1.2, 5.4.99.60
   Cobalt-precorrin 8 + 2 H+ ⇌ Cobyrinate  (cytosol)
   Genes: CDC29010.1

12. cobyrinate:L-glutamine amido-ligase (ADP-forming), EC 6.3.5.11
   2 H2O + 2 ATP + 2 L-Glutamine + Cobyrinate → Cob(II)yrinate diamide + 2 ADP + 2 Phosphate + 2 L-Glutamate + 2 H+  (cytosol)
   Genes: CDC29033.1

13. S-Adenosyl-L-methionine:1-precorrin-6Y C5,15-methyltransferase (C-12-decarboxylating), EC 2.1.1.132
   Precorrin 6B + 2 S-Adenosyl-L-methionine → Precorrin 8 + CO2 + 2 S-Adenosyl-homocysteine + 2 H+  (cytosol)
   Genes: CDC29036.1

14. cobalt-precorrin-4 methyltransferase, EC 2.1.1.133
   S-Adenosyl-L-methionine + Cobalt-precorrin 4 ⇌ S-Adenosyl-homocysteine + Cobalt-precorrin 5 + H+  (cytosol)
   Genes: CDC29044.1

15. S-adenosyl-L-methionine:cobalt-precorrin-5B (C1)-methyltransferase, EC 2.1.1.195
   S-Adenosyl-L-methionine + Cobalt-precorrin 5B ⇌ Cobalt-precorrin 6 + S-Adenosyl-homocysteine + H+  (cytosol)
   Genes: CDC29046.1

16. precorrin-3B C17-methyltransferase, EC 2.1.1.131
   Cobalt-precorrin 3 + S-Adenosyl-L-methionine ⇌ S-Adenosyl-homocysteine + Cobalt-precorrin 4  (cytosol)
   Genes: CDC29040.1

17. precorrin-6A reductase, EC 1.3.1.54
   NADPH + H+ + Cobalt-precorrin 6 ⇌ Cobalt-precorrin 6B + NADP  (cytosol)
   Genes: CDC29038.1

18. cobalt-precorrin 5A acylhydrolase, EC 3.7.1.12
   H2O + Cobalt-precorrin 5 ⇌ Cobalt-precorrin 5B + Acetaldehyde  (cytosol)
   Genes: CDC29042.1

19. ATP:cobinamide Cobeta-adenosyltransferase, EC 2.5.1.17
   Cobinamide + ATP + H+ → Triphosphate + Adenosyl cobinamide  (cytosol)
   Genes: CDC29011.1

20. ATP:cob(I)alamin Co-beta-adenosyltransferase, EC 2.5.1.17
   ATP + Cbl → Calomide + Triphosphate  (cytosol)
   Genes: CDC29011.1

21. Nicotinate-nucleotide:dimethylbenzimidazole phospho-D-ribosyltransferase, EC 2.4.2.21
   Dimethylbenzimidazole + Nicotinate ribonucleotide ⇌ alpha-Ribazole 5'-phosphate + H+ + Niacin  (cytosol)
   Genes: CDC29030.1

22. alpha-ribazole 5-phosphate phosphatase, EC 3.1.3.73
   H2O + alpha-Ribazole 5'-phosphate → Phosphate + alpha-Ribazole  (cytosol)

23. 5-aminolevulinate hydro-lyase (adding 5-aminolevulinate and cyclizing; porphobilinogen-forming), EC 4.2.1.24
   2 5-Aminolevulinate → 2 H2O + H+ + Porphobilinogen  (cytosol)

24. porphobilinogen:(4-[2-carboxyethyl]-3-[carboxymethyl]pyrrol-2-yl)methyltransferase (hydrolysing), EC 2.5.1.61, 4.3.1.8
   4 Porphobilinogen + H2O → Hydroxymethylbilane + 4 NH3  (cytosol)

25. Hydroxymethylbilane hydro-lyase(cyclizing), EC 4.2.1.75
   Hydroxymethylbilane → UroporphyrinogenIII + H2O  (cytosol)

26. S-Adenosyl-L-methionine:uroporphyrin-III C-methyltransferase, EC 2.1.1.107
   2 S-Adenosyl-L-methionine + UroporphyrinogenIII → 2 S-Adenosyl-homocysteine + H+ + Precorrin 2  (cytosol)

27. S-Adenosyl-L-methionine:uroporphyrin-III C-methyltransferase, EC 1.3.1.76
   Precorrin 2 + NAD → NADH + 2 H+ + Sirohydrochlorin  (cytosol)

28. sirohydrochlorin cobalt-lyase, EC 4.99.1.3
   Co2+ + Sirohydrochlorin ⇌ Cobalt-precorrin 2 + 2 H+  (cytosol)
   Genes: CDC29055.1 or CDC29051.1

29. S-Adenosyl-L-methionine:uroporphyrin-III C-methyltransferase, EC 4.99.1.4
   Sirohydrochlorin + Fe2+ → 2 H+ + Siroheme  (cytosol)

30. 7(1)-hydroxychlorophyll-a:NADP+ oxidoreductase, EC 1.1.1.294
   7(1)-Hydroxychlorophyll a + NADP → Chlorophyll b + NADPH + H+  (cytosol)

31. 7(1)-hydroxychlorophyll-a:NAD+ oxidoreductase, EC 1.1.1.294
   NAD + 7(1)-Hydroxychlorophyll a → NADH + H+ + Chlorophyll b  (cytosol)